L-glutamate degradation XI (reductive Stickland reaction) in an organism or community that the file does not name
Subsystem of UTI89 (AuReMe/MeneVal), a genome-scale metabolic model of an organism or community that the file does not name. It holds 3 reactions and 6 genes.

reaction | equation | compartment | EC | gene rule | PMID
GLUTAMATE-DEHYDROGENASE-RXN: putative glutamate dehydrogenase | L-glutamate + NAD+ + H2O ⇌ 2-oxoglutarate + ammonium + NADH + H+ | cytosol | - | UTI89_C0015 | -
R11-RXN: hypothetical protein YdiF | butanoyl-CoA + acetate ⇌ butanoate + acetyl-CoA | cytosol | - | (UTI89_C2504) or (UTI89_C2503) or (UTI89_C4623) or (UTI89_C1886) | -
RXN-1083: rxn02768 | (R)-2-hydroxyglutaryl-CoA → H2O + (E)-glutaconyl-CoA | cytosol | - | UTI89_C5045 | -

Genes: UTI89_C0015, UTI89_C2504, UTI89_C2503, UTI89_C4623, UTI89_C1886, UTI89_C5045